Reactions with no subsystem in an organism or community that the file does not name
Subsystem of SRR9205875.asm1 (Gibbons-Lab/2021_microbiome_course_data), a genome-scale metabolic model of an organism or community that the file does not name. It holds 50 reactions and 35 genes.

1. Aryl alcohol dehydrogenase (AALDH)
   NADH + Phenylacetaldehyde ⇌ NAD+ + Phenylethyl alcohol  (cytosol)
   Genes: k141_343_55

2. Phosphoadenylyl selenate reductase  thioredoxin (ADSELR)
   3'-Phosphoadenylylselenate + Reduced thioredoxin → 2 H+ + Adenosine 3',5'-bisphosphate + Selenite + Oxidized thioredoxin  (cytosol)
   Genes: k141_1455_73 or k141_65_28

3. Phosphomethylpyrimidine synthase (AHMMPS2)
   5-amino-1-(5-phospho-D-ribosyl)imidazole + S-Adenosyl-L-methionine → 4-Amino-2-methyl-5-phosphomethylpyrimidine + Carbon monoxide + 5'-Deoxyadenosine + Formate + H+ + L-Methionine  (cytosol)
   Genes: k141_683_39

4. 4-amino-5-hydroxymethyl-2-methylpyrimidine 5-phosphotransferase (ATP) (AHMMPDPT)
   4-Amino-2-methyl-5-phosphomethylpyrimidine + ATP → 2-Methyl-4-amino-5-hydroxymethylpyrimidine diphosphate + ADP + H+  (cytosol)

5. Biomass reaction (Growth)
   0.000223 10-Formyltetrahydrofolate + 0.513689 L-Alanine + 0.000223 S-Adenosyl-L-methionine + 0.295792 L-Arginine + 0.241055 L-Asparagine + 0.241055 L-Aspartate + 54.1248 ATP + 0.005205 Calcium + 0.005205 Chloride + 0.000576 CoA + 0.0001 Co2+ + 0.133508 CTP + 0.000709 Copper + 0.09158 L-Cysteine + 0.026166 DATP + 0.027017 DCTP + 0.027017 DGTP + 0.026166 DTTP + 0.000223 FAD + 0.006715 Fe2+ + 0.007808 Iron (Fe3+) + 0.26316 L-Glutamine + 0.26316 L-Glutamate + 0.612638 Glycine + 0.215096 GTP + 48.6015 H2O + 0.094738 L-Histidine + 0.290529 L-Isoleucine + 0.195193 Potassium + 0.450531 L-Leucine + 0.343161 L-Lysine + 0.153686 L-Methionine + 0.008675 Magnesium + 0.000223 5,10-Methylenetetrahydrofolate + 0.000691 Manganese + 0.0001 Menaquinol 8 + 0.001831 NAD+ + 0.000447 NADP+ + 0.185265 L-Phenylalanine + 0.221055 L-Proline + 0.000223 Pyridoxal 5'-phosphate + 0.000223 Riboflavin C17H20N4O6 + 0.215792 L-Serine + 0.004338 Sulfate + 0.000223 5,6,7,8-Tetrahydrofolate + 0.000223 Thiamine diphosphate + 0.253687 L-Threonine + 0.056843 L-Tryptophan + 0.137896 L-Tyrosine + 0.1 Undecaprenyl-diphospho-N-acetylmuramoyl-(N-acetylglucosamine)-L-ala-D-glu-meso-2,6-diaminopimeloyl-D-ala-D-ala + 0.144104 UTP + 0.423162 L-Valine + 0.000341 Zinc → 53.95 ADP + 53.95 H+ + 53.9457 Phosphate + 0.773903 Diphosphate  (cytosol)

6. Anthranilate synthase (NH3) (ANSN)
   Chorismate + Ammonia → Anthranilate + H2O + Pyruvate  (cytosol)
   Genes: k141_404_183 and k141_404_184

7. Pyruvate acetaldehydetransferase (decarboxylating) (ACLSa_1)
   2 H+ + Pyruvate + Thiamine diphosphate → 2-(alpha-Hydroxyethyl)thiamine diphosphate + CO2  (cytosol)
   Genes: k141_1549_27 and k141_83_1

8. 2-aceto-2-hydroxybutanoate synthase (ACHBS2)
   2-(alpha-Hydroxyethyl)thiamine diphosphate + 2-Oxobutanoate → (S)-2-Aceto-2-hydroxybutanoate + H+ + Thiamine diphosphate  (cytosol)
   Genes: k141_1549_27 and k141_83_1

9. PDC
   2-(alpha-Hydroxyethyl)thiamine diphosphate ⇌ Acetaldehyde + Thiamine diphosphate  (cytosol)

10. Acetolactate synthase (ACLSb_1)
   2-(alpha-Hydroxyethyl)thiamine diphosphate + Pyruvate → (S)-2-Acetolactate + H+ + Thiamine diphosphate  (cytosol)
   Genes: k141_1549_27 and k141_83_1

11. L-alanine dehydrogenase (ALAD_L2)
   2 H+ + NADH + Ammonia + Pyruvate → L-Alanine + H2O + NAD+  (cytosol)
   Genes: k141_404_62

12. L-asparaginase (ASNN_1)
   L-Asparagine + H2O → L-Aspartate + H+ + Ammonia  (cytosol)
   Genes: k141_820_1

13. L-aspartate oxidase (deaminating; oxaloacetate) (ASPO5_2)
   L-Aspartate + H2O + O2 → Hydrogen peroxide + H+ + Ammonia + Oxaloacetate  (cytosol)
   Genes: k141_1325_8

14. CTP synthase (NH3) (CTPS1_2)
   ATP + Ammonia + UTP → ADP + CTP + H+ + Phosphate  (cytosol)
   Genes: k141_1542_47

15. Cysteine lyase (nadph) (CYSLY3)
   L-Cysteine + H+ + NADPH → L-Alanine + Hydrogen sulfide + NADP+  (cytosol)
   Genes: k141_386_20

16. FGFT
   N2-Formyl-N1-(5-phospho-D-ribosyl)glycinamide + 2 H+ + 5,6,7,8-Tetrahydrofolate → N1-(5-Phospho-D-ribosyl)glycinamide + H2O + 5,10-Methenyltetrahydrofolate  (cytosol)
   Genes: k141_1337_10

17. Aldose 1 epimerase (GALM)
   D-Galactose ⇌ Alpha D galactose  (cytosol)
   Genes: k141_1455_148

18. Galactokinase (GALK2)
   Alpha D galactose + ATP → ADP + Alpha-D-Galactose 1-phosphate + H+  (cytosol)
   Genes: k141_1455_146

19. Glutamine synthetase (GLNS_1)
   ATP + L-Glutamate + Ammonia → ADP + L-Glutamine + Phosphate  (cytosol)
   Genes: k141_1253_22 or k141_258_84

20. Glutamyl tRNA synthetase (GLUTRS_2)
   ATP + L-Glutamate + TRNA (Glu) → AMP + L-Glutamyl-tRNA(Glu) + Diphosphate  (cytosol)
   Genes: k141_67_14

21. Glutaredoxin reductase (GRXR), EC 1.8.4.2
   Glutaredoxin (oxidized) + 2 Reduced glutathione → Glutaredoxin (reduced) + Oxidized glutathione  (cytosol)

22. Carboxylic acid dissociation (H2CO3D2)
   H+ + Bicarbonate ⇌ Carbonic acid  (cytosol)
   Genes: none (spontaneous)

23. Histidinol dehydrogenase (HISTDa_1)
   L-Histidinol + NAD+ → 2 H+ + L-Histidinal + NADH  (cytosol)
   Genes: k141_1455_43

24. Histidinal dehydrogenase (HISTDb_1)
   H2O + L-Histidinal + NAD+ → H+ + L-Histidine + NADH  (cytosol)
   Genes: k141_1455_43

25. 2C-methyl-D-erythritol 2,4 cyclodiphosphate dehydratase (FRDX) (MECDPDH3_syn)
   2-C-methyl-D-erythritol 2,4-cyclodiphosphate + 2 Reduced ferredoxin + H+ → 2 Oxidized ferredoxin + 1-hydroxy-2-methyl-2-(E)-butenyl 4-diphosphate + H2O  (cytosol)
   Genes: k141_1270_50

26. Metb1 (rev) (METB2)
   O Acetyl L homoserine + L-Cysteine ⇌ Acetate + L-Cystathionine + H+  (cytosol)
   Genes: k141_695_1

27. NADH peroxidase (NADHPO), EC 1.11.1.1
   Hydrogen peroxide + H+ + NADH → 2 H2O + NAD+  (cytosol)
   Genes: k141_404_47 or (k141_1278_37 and k141_1278_38)

28. NADH oxidase (NOX), EC 1.6.3.1, 1.6.3.3
   H+ + NADH + O2 → Hydrogen peroxide + NAD+  (cytosol)
   Genes: k141_404_47

29. Naphthoate synthase a (NPHSa)
   H+ + O-Succinylbenzoyl-CoA → 1,4-Dihydroxy-2-naphthoyl-CoA + H2O  (cytosol)
   Genes: k141_404_104

30. Naphthoate synthase b (NPHSb)
   1,4-Dihydroxy-2-naphthoyl-CoA + H2O → CoA + 1,4-Dihydroxy-2-naphthoate + H+  (cytosol)

31. Pyrodoxine-5-phosphate synthase a (PDX5PSa)
   NAD+ + O-Phospho-4-hydroxy-L-threonine → 2-Amino-3-oxo-4-phosphonooxybutyrate + H+ + NADH  (cytosol)
   Genes: k141_258_109

32. Pyrodoxine-5-phosphate synthase b (PDX5PSb)
   2-Amino-3-oxo-4-phosphonooxybutyrate + H+ → 3-Amino-2-oxopropyl phosphate + CO2  (cytosol)

33. Pyrodoxine-5-phosphate synthase c (PDX5PSc)
   3-Amino-2-oxopropyl phosphate + 1-deoxy-D-xylulose 5-phosphate ⇌ 2 H2O + H+ + Pyridoxine 5'-phosphate + Phosphate  (cytosol)
   Genes: k141_978_25

34. Phosphonate hydrogenase (periplasm) (PPTHpp)
   H2O + Phosphonate → Hydrogen + Phosphate  (periplasm)
   Genes: k141_1611_92

35. Prenyl transferase (PREN)
   Farnesyl diphosphate + 4 Isopentenyl diphosphate → All-trans-Heptaprenyl diphosphate + 4 Diphosphate  (cytosol)
   Genes: k141_1278_53

36. L-threonine deaminase (THRD_L_1)
   L-Threonine → 2-Oxobutanoate + H+ + Ammonia  (cytosol)
   Genes: k141_1255_1

37. Thiazole phosphate synthesis (THZPSN2)
   S-Adenosyl-L-methionine + ATP + L-Cysteine + 1-deoxy-D-xylulose 5-phosphate + NADPH + L-Tyrosine → 4-Methyl-5-(2-phosphoethyl)-thiazole + L-Alanine + AMP + CO2 + 4-Cresol + 5'-Deoxyadenosine + 2 H2O + H+ + L-Methionine + NADP+ + Diphosphate  (cytosol)
   Genes: k141_683_38

38. Tryptophan synthase (TRPS3_1)
   C'-(3-Indolyl)-glycerol 3-phosphate → Glyceraldehyde 3-phosphate + Indole  (cytosol)
   Genes: k141_404_179 and k141_404_185

39. Tryptophan synthase (TRPS2_1)
   Indole + L-Serine ⇌ H2O + L-Tryptophan  (cytosol)
   Genes: k141_404_179 and k141_404_185

40. Aromatic amino acid aminotransferase phenylalanine (araphe3)
   Indolepyruvate + L-Phenylalanine ⇌ Phenylpyruvate + L-Tryptophan  (cytosol)
   Genes: k141_523_66

41. Aromatic amino acid aminotransferase phenylalanine (araphe1)
   4-Methyl-2-oxopentanoate + L-Phenylalanine ⇌ L-Leucine + Phenylpyruvate  (cytosol)
   Genes: k141_523_66

42. Aromatic amino acid aminotransferase tryptophan (aratry1)
   4-Methyl-2-oxopentanoate + L-Tryptophan ⇌ Indolepyruvate + L-Leucine  (cytosol)
   Genes: k141_523_66

43. Aromatic amino acid aminotransferase tryptophan (aratry2)
   (S)-3-Methyl-2-oxopentanoate + L-Tryptophan ⇌ L-Isoleucine + Indolepyruvate  (cytosol)
   Genes: k141_523_66

44. Aromatic amino acid aminotransferase phenylalanine (araphe2)
   (S)-3-Methyl-2-oxopentanoate + L-Phenylalanine ⇌ L-Isoleucine + Phenylpyruvate  (cytosol)
   Genes: k141_523_66

45. Aromatic amino acid aminotransferase tyrosine (aratyr2)
   (S)-3-Methyl-2-oxopentanoate + L-Tyrosine ⇌ 3-(4-Hydroxyphenyl)pyruvate + L-Isoleucine  (cytosol)
   Genes: k141_523_66

46. Aromatic amino acid aminotransferase tyrosine (aratyr1)
   4-Methyl-2-oxopentanoate + L-Tyrosine ⇌ 3-(4-Hydroxyphenyl)pyruvate + L-Leucine  (cytosol)
   Genes: k141_523_66

47. Aromatic amino acid aminotransferase tyrosine (aratyr3)
   Phenylpyruvate + L-Tyrosine ⇌ 3-(4-Hydroxyphenyl)pyruvate + L-Phenylalanine  (cytosol)
   Genes: k141_523_66

48. Aromatic amino acid aminotransferase tyrosine (aratyr4)
   Indolepyruvate + L-Tyrosine ⇌ 3-(4-Hydroxyphenyl)pyruvate + L-Tryptophan  (cytosol)
   Genes: k141_523_66

49. Glycine oxidoreductase (NADH) (GOR1)
   Glyoxylate + 2 H+ + NADH + Ammonia → Glycine + H2O + NAD+  (cytosol)
   Genes: k141_404_62

50. Glycine oxidase (GOX)
   Glycine + H2O + O2 → Glyoxylate + Hydrogen peroxide + H+ + Ammonia  (cytosol)
   Genes: k141_683_38